Reactions with no subsystem in an organism or community that the file does not name
Subsystem of iPfu, Genome-scale metabolic model of Pyrococcus furiosus Strain DSM 3638 (zhanglab/GEM-iPfu), a genome-scale metabolic model of an organism or community that the file does not name. It holds 115 reactions and 88 genes.

reaction | equation | compartment | EC | gene rule | PMID
CODH: carbon monoxide dehydrogenase (CODH) | H2O [cytosol] + CO [cytosol] + Sodium [cytosol] → CO2 [cytosol] + Hydrogen [cytosol] + Sodium [extracellular space] | several | 1.2.7.4 | engineered_CODH | 25461503, 25368184
R00700: Soluble hydrogenase II (SHII) | NAD + Hydrogen → NADH + Proton (H+) | cytosol | 1.12.1.2, 1.12.1.5 | PF1332 and PF1331 and PF1330 and PF1329 | 26543406, 22557999, 28295726
R01221: glycine synthase | NAD + L-Glycine (Gly-L) + 5,6,7,8-Tetrahydrofolate (THF) ⇌ NADH + CO2 + Ammonia + Proton (H+) + 5,10-Methylenetetrahydrofolate (MLTHF) | cytosol | 1.4.4.2, 1.8.1.4, 2.1.2.10 | PF1492 or (PF1999 and PF2000) | 18941301
R02300_H: S-Aminomethyldihydrolipoylprotein:(6S)-tetrahydrofolate aminomethyltransferase (ammonia-forming) | Proton (H+) + Folinic acid ⇌ H2O + 5,10-Methenyltetrahydrofolate | cytosol | 2.1.2.10 | PF1341 | -
R04326: phosphoribosylglycinamide formyltransferase | H2O + 5,10-Methenyltetrahydrofolate + N1-(5-Phospho-D-ribosyl)glycinamide (GAR) → Proton (H+) + 5,6,7,8-Tetrahydrofolate (THF) + N2-Formyl-N1-(5-phospho-D-ribosyl)glycinamide (FGAR) | cytosol | 2.1.2.2 | PF0430 | -
R02472_zws: Archaeal ketopantoate reductase (KPR) | NADH + Proton (H+) + 2-Dehydropantoate (DHPA) ⇌ NAD + (R)-Pantoate (Pant) | cytosol | 1.1.1.169 | PF1396 | 23941541
R03317: UDP-N-acetyl-alpha-D-mannosamine:NAD+ 6-oxidoreductase | H2O + 2 NAD + UDP-N-acetyl-D-mannosamine ⇌ 2 NADH + 2 Proton (H+) + UDP-N-acetyl-D-mannosaminouronate (UDP_ManNAcA) | cytosol | 1.1.1.336 | PF1631 | -
R06613: 5,10-methylenetetrahydrofolate,NADPH:dUMP C-methyltransferase | NADPH + Proton (H+) + 5,10-Methylenetetrahydrofolate (MLTHF) + dUMP ⇌ NADP + 5,6,7,8-Tetrahydrofolate (THF) + dTMP | cytosol | 2.1.1.148 | PF0540 | 12029065
R04125: S-aminomethyldihydrolipoylprotein:(6S)-tetrahydrofolate aminomethyltransferase (ammonia-forming) | 5,6,7,8-Tetrahydrofolate (THF) + S-Aminomethyldihydrolipoylprotein ⇌ Ammonia + 5,10-Methylenetetrahydrofolate (MLTHF) + Dihydrolipoylprotein | cytosol | 2.1.2.10 | PF1341 | -
R07160_H: 3-methyl-2-oxobutanoate:ferredoxin oxidoreductase (VOR) | Coenzyme A (CoA) + 2 Oxidized ferredoxin (2[4Fe-4S]) (Fdox) + 2-Oxoisovalerate (OxoIV) ⇌ CO2 + 2 Proton (H+) + 2 Reduced ferredoxin (2[4Fe-4S]) (Fdred) + Isobutyryl-CoA (ibcoa) | cytosol | 1.2.7.7 | PF0970 and PF0969 and PF0968 | 25157082
R08240: Inosine monophosphate dehydrogenase (IMPDH) | H2O + NAD + 6-Thioinosine-5'-monophosphate ⇌ NADH + Proton (H+) + 6-Thioxanthine 5'-monophosphate | cytosol | 1.1.1.205 | PF0285 | 8890736
R08566_H: 4-methyl-2-oxopentanoate:ferredoxin oxidoreductase (VOR) | Coenzyme A (CoA) + 2 Oxidized ferredoxin (2[4Fe-4S]) (Fdox) + 4-Methyl-2-oxopentanoate ⇌ CO2 + 2 Proton (H+) + 2 Reduced ferredoxin (2[4Fe-4S]) (Fdred) + Isovaleryl-CoA (IvCoA) | cytosol | 1.2.7.7 | PF0970 and PF0969 and PF0968 | 25157082
R08567_H: (S)-3-methyl-2-oxopentanoate:ferredoxin oxidoreductase (VOR) | Coenzyme A (CoA) + 2 Oxidized ferredoxin (2[4Fe-4S]) (Fdox) + (S)-3-Methyl-2-oxopentanoate (OxoIC) ⇌ CO2 + 2 Proton (H+) + 2 Reduced ferredoxin (2[4Fe-4S]) (Fdred) + (S)-2-Methylbutanoyl-CoA (mbcoa) | cytosol | 1.2.7.7 | PF0970 and PF0969 and PF0968 | 25157082
R09394_zws: GTP 3,8-cyclase [(8S)-3,8-cyclo-7,8-dihydroguanosine 5-triphosphate-forming] | NADH + S-Adenosyl-L-methionine (SAM) + GTP + Proton (H+) ⇌ NAD + L-Methionine (Met-L) + 5'-Deoxyadenosine + (8S)-3',8-Cyclo-7,8-dihydroguanosine 5'-triphosphate | cytosol | 4.1.99.22 | PF0090 | -
R01078_zws: dethiobiotin:sulfur sulfurtransferase | 2 S-Adenosyl-L-methionine (SAM) + Hydrogen sulfide + Dethiobiotin ⇌ 2 L-Methionine (Met-L) + Biotin + 2 5'-Deoxyadenosine | cytosol | 2.8.1.6 | PF0144 | -
R04405: 5-Methyltetrahydropteroyltri-L-glutamate:L-homocysteine S-methyltransferase | L-Homocysteine + 5-Methyltetrahydropteroyltri-L-glutamate ⇌ L-Methionine (Met-L) + Tetrahydropteroyltri-L-glutamate | cytosol | 2.1.1.14 | PF1269 | -
R04710: Protein-glycine,dihydroflavodoxin:S-adenosyl-L-methionine oxidoreductase (S-adenosyl-L-methionine cleaving) | S-Adenosyl-L-methionine (SAM) + Dihydroflavodoxin + Protein glycine ⇌ L-Methionine (Met-L) + 5'-Deoxyadenosine + Flavodoxin semiquinone + Protein glycin-2-yl radical | cytosol | 1.97.1.4 | PF1972 or PF1397 | -
R09365: 5-methyltetrahydropteroyltri-L-glutamate:L-selenohomocysteine Se-methyltransferase | 5-Methyltetrahydropteroyltri-L-glutamate + Selenohomocysteine ⇌ Tetrahydropteroyltri-L-glutamate + L-Selenomethionine | cytosol | 2.1.1.13, 2.1.1.14 | PF1269 | -
R11372: (8S)-3,8-cyclo-7,8-dihydroguanosine 5-triphosphate lyase (cyclic pyranopterin phosphate-forming) | H2O + (8S)-3',8-Cyclo-7,8-dihydroguanosine 5'-triphosphate ⇌ Diphosphate + Cyclic pyranopterin phosphate | cytosol | 4.6.1.17 | PF1854 | -
R09395: thiocarboxylated molybdopterin synthase:cyclic pyranopterin phosphate sulfurtransferase | 2 Thiocarboxy-[sulfur-carrier protein] + Cyclic pyranopterin phosphate ⇌ Molybdopterin + 2 Sulfur-carrier protein | cytosol | 2.8.1.12 | PF0100 | -
R09726: ATP:molybdopterin adenylyltransferase | ATP + Molybdopterin ⇌ Diphosphate + Adenylated molybdopterin | cytosol | 2.7.7.75 | PF0372 | -
R09735: adenylyl-molybdopterin:molybdate molybdate transferase (AMP-forming) | Molybdate + Adenylated molybdopterin ⇌ H2O + AMP + Molybdoenzyme molybdenum cofactor | cytosol | 2.10.1.1 | PF0542 or PF1783 | -
R11581: GTP:molybdenum cofactor guanylyltransferase | GTP + Molybdoenzyme molybdenum cofactor ⇌ Diphosphate + Guanylyl molybdenum cofactor | cytosol | 2.7.7.77 | PF0618 | -
R10463: ATP:L-threonyl,bicarbonate adenylyltransferase | ATP + Proton (H+) + L-Threonine (Thr-L) + Bicarbonate ⇌ H2O + Diphosphate + L-Threonylcarbamoyladenylate | cytosol | 2.7.7.87 | PF0306 | -
RXN_19380: L-aspartate semialdehyde sulfurtransferase (AsaST) | 2 Proton (H+) + 2 Reduced ferredoxin (2[4Fe-4S]) (Fdred) + Hydrogen sulfide + L-Aspartate 4-semialdehyde → H2O + 2 Oxidized ferredoxin (2[4Fe-4S]) (Fdox) + L-Homocysteine | cytosol | - | PF0321 and PF0205 | 25938369, 25315403
R01196: Pyruvate ferredoxin oxidoreductase (POR) | Coenzyme A (CoA) + Pyruvate (Pyr) + 2 Oxidized ferredoxin (2[4Fe-4S]) (Fdox) → CO2 + Acetyl-CoA (AcCoA) + 2 Proton (H+) + 2 Reduced ferredoxin (2[4Fe-4S]) (Fdred) | cytosol | 1.2.7.1, 1.2.7.11 | PF0971 and PF0967 and PF0966 and PF0965 | 8380721, 9585549
asp_ionization | L-Aspartic acid (Asp-L) ⇌ Proton (H+) + L-Aspartate | cytosol | - | - | -
glu_ionization | L-Glutamic acid (Glu-L) ⇌ Proton (H+) + L-Glutamate | cytosol | - | - | -
hco3: none-enzymatic reaction of CO2 to HCO3- | H2O + CO2 ⇌ Proton (H+) + Bicarbonate | cytosol | - | - | -
nh4: Ionization of NH4+ | Ammonium ⇌ Ammonia + Proton (H+) | cytosol | - | - | -
vor4: 4-methylthio-2-oxobutanoate:ferredoxin oxidoreductase (VOR) | Coenzyme A (CoA) + 2 Oxidized ferredoxin (2[4Fe-4S]) (Fdox) + 4-Methylthio-2-oxobutanoic acid ⇌ CO2 + 2 Proton (H+) + 2 Reduced ferredoxin (2[4Fe-4S]) (Fdred) + 3-(Methylthio)propanoyl-CoA | cytosol | 1.2.7.7 | PF0970 and PF0969 and PF0968 | 24163338
R00150: ATP:carbamate phosphotransferase | ATP + Bicarbonate + Ammonium ⇌ H2O + ADP + Carbamoyl phosphate (Cbp) | cytosol | 2.7.2.2 | PF0676 | -
R07181: Soluble hydrogenase I (SHI) | NADP + Hydrogen → NADPH + Proton (H+) | cytosol | 1.12.1.3, 1.12.1.5 | PF0891 and PF0892 and PF0893 and PF0894 | 26543406, 22557999, 28295726
TP_H2: Non-enzymatic H2 transporter | Hydrogen [cytosol] ⇌ Hydrogen [extracellular space] | several | - | - | 21965560, 22557999
GAM_biomass | 0.01338 Biomass + H2O + ATP → ADP + Phosphate | cytosol | - | - | -
NGAM: nongrowth associated ATP maintenance | H2O + ATP → ADP + Phosphate | cytosol | - | - | 28133437
POR_acetaldehyde: Pyruvate ferredoxin oxidoreductase (POR) | Pyruvate (Pyr) → CO2 + Acetaldehyde | cytosol | 1.2.7.1, 1.2.7.11 | PF0971 and PF0967 and PF0966 and PF0965 | 9275170
R00126: ADP:ATP adenylyltransferase | ATP + ADP → Phosphate + P1,P4-Bis(5'-adenosyl)tetraphosphate | cytosol | 2.7.7.53 | PF0008 | -
R00292_zws: UDP-glucose:glycogen 4-alpha-D-glucosyltransferase | H2O + 4 UDPglucose → 4 UDP + Amylose(n=4) | cytosol | 2.4.1.11, 2.4.1.242 | PF2044 | -
R02110_zws: 1,4-alpha-D-Glucan:1,4-alpha-D-glucan 6-alpha-D-(1,4-alpha-D-glucano)-transferase | 2 Amylose(n=4) → H2O + Starch (n=4) | cytosol | 2.4.1.18 | PF1393 | -
R02112_zws: Alpha-amylase | 3 H2O + Starch (n=4) → 4 Maltose | cytosol | 3.2.1.1 | PF0477 | 9195939
R00420: UDP-N-acetyl-D-glucosamine 2-epimerase | UDP-N-acetyl-D-glucosamine ⇌ UDP-N-acetyl-D-mannosamine | cytosol | 5.1.3.14 | PF1630 | -
R00425: GTP 7,8-8,9-dihydrolase (diphosphate-forming) | 3 H2O + GTP → Diphosphate + Formate (For) + 2,5-Diamino-6-(5-phospho-D-ribosylamino)pyrimidin-4(3H)-one | cytosol | 3.5.4.25 | PF0064 | -
R07281: D-ribulose 5-phosphate formate-lyase (L-3,4-dihydroxybutan-2-one 4-phosphate-forming) | D-Ribulose 5-phosphate (Ru5P) ⇌ Formate (For) + L-3,4-Dihydroxybutan-2-one 4-phosphate | cytosol | 4.1.99.12 | PF0064 | -
R11633: GTP:formate 2-oxidoreductase | GTP + Formate (For) → H2O + CO2 + dGTP | cytosol | 1.1.98.6 | PF1971 | -
R11634: ATP:formate 2-oxidoreductase | ATP + Formate (For) → H2O + CO2 + dATP | cytosol | 1.1.98.6 | PF1971 | -
R11635: UTP:formate 2-oxidoreductase | Formate (For) + UTP → H2O + CO2 + dUTP | cytosol | 1.1.98.6 | PF1971 | -
R11636: CTP:formate 2-oxidoreductase | Formate (For) + CTP → H2O + CO2 + dCTP | cytosol | 1.1.98.6 | PF1971 | -
R02325: dCTP aminohydrolase | H2O + dCTP → Ammonia + dUTP | cytosol | 3.5.4.13 | PF1996 | -
R04457: 5-amino-6-(D-ribitylamino)uracil butanedionetransferase | 5-Amino-6-(1-D-ribitylamino)uracil + L-3,4-Dihydroxybutan-2-one 4-phosphate → 2 H2O + Phosphate + 6,7-Dimethyl-8-(D-ribityl)lumazine | cytosol | 2.5.1.78 | PF0063 | -
R00066: 6,7-Dimethyl-8-(1-D-ribityl)lumazine:6,7-dimethyl-8-(1-D-ribityl)lumazine 2,3-butanediyltransferase | 2 6,7-Dimethyl-8-(D-ribityl)lumazine ⇌ Riboflavin + 5-Amino-6-(1-D-ribitylamino)uracil | cytosol | 2.5.1.9 | PF0062 | -
R00431: Archaeal GTP-dependent phosphoenolpyruvate carboxykinase (PCK) | Oxaloacetate (Oaa) + GTP ⇌ CO2 + GDP + Phosphoenolpyruvate (PEP) | cytosol | 4.1.1.32 | PF0289 | 15231795
R00491: Aspartate racemase (AspR) | L-Aspartic acid (Asp-L) ⇌ D-Aspartate | cytosol | 5.1.1.13 | PF1675 or PF0980 | 25963389
R00610: sarcosine:oxygen oxidoreductase (demethylating) | H2O + O2 + Sarcosine ⇌ Hydrogen peroxide + L-Glycine (Gly-L) + Formaldehyde (FA) | cytosol | 1.5.3.1 | PF1245 | -
R03425: glycine:lipoylprotein oxidoreductase (decarboxylating and acceptor-aminomethylating) | L-Glycine (Gly-L) + Lipoylprotein ⇌ CO2 + S-Aminomethyldihydrolipoylprotein | cytosol | 1.4.4.2 | PF1999 and PF2000 | -
R00669: N2-Acetyl-L-ornithine amidohydrolase | H2O + N2-Acetyl-L-ornithine ⇌ Acetate + L-Ornithine (Orn) | cytosol | 3.5.1.14, 3.5.1.16 | PF1185 | -
R09107: N-acetyl-L-citrulline amidohydrolase | H2O + N-Acetyl-L-citrulline ⇌ Acetate + L-Citrulline (Clt) | cytosol | 3.5.1.16 | PF1185 | -
TP_ace: Non-enzymatic acetate transporter | Acetate [cytosol] ⇌ Acetate [extracellular space] | several | - | - | -
R00833: (R)-Methylmalonyl-CoA CoA-carbonylmutase | (R)-Methylmalonyl-CoA (RMmCoA) ⇌ Succinyl-CoA (SucCoA) | cytosol | 5.4.99.2 | PF1477 and PF1946 | -
R00847: ATP:glycerol 3-phosphotransferase | ATP + Glycerol → ADP + sn-Glycerol 3-phosphate | cytosol | 2.7.1.30 | PF2004 | -
R00848: sn-Glycerol-3-phosphate:(acceptor) 2-oxidoreductase | Flavin adenine dinucleotide oxidized (FAD) + sn-Glycerol 3-phosphate ⇌ Dihydroxyacetone phosphate (DHAP) + Flavin adenine dinucleotide reduced (FADH2) | cytosol | 1.1.5.3 | PF2005 | -
R00966: UMP:diphosphate phospho-alpha-D-ribosyltransferase | Diphosphate + UMP ⇌ Uracil + 5-Phospho-alpha-D-ribose 1-diphosphate (PRPP) | cytosol | 2.4.2.9 | PF1241 | -
TP_uracil: Non-enzymatic uracil transporter | Uracil [cytosol] ⇌ Uracil [extracellular space] | several | - | - | 21317259
R04378: 1-(5-Phosphoribosyl)-5-amino-4-imidazolecarboxamide:pyrophosphate phosphoribosyltransferase | Diphosphate + 5-Amino-1-(5-Phospho-D-ribosyl)imidazole-4-carboxamide ⇌ 5-Phospho-alpha-D-ribose 1-diphosphate (PRPP) + 5-Amino-4-imidazolecarboxyamide | cytosol | 2.4.2.7 | PF1735 | -
R00997: 1-aminocyclopropane-1-carboxylate aminohydrolase (isomerizing) | H2O + 1-Aminocyclopropane-1-carboxylate ⇌ Ammonia + 2-Oxobutanoate | cytosol | 3.5.99.7 | PF0010 | -
R01087: Maleate cis-trans-isomerase | Maleic acid ⇌ Fumarate | cytosol | 5.2.1.1 | PF1344 | -
R01618: APS:ATP adenylyltransferase | ATP + Adenosine 5'-phosphosulfate → Sulfate + P1,P4-Bis(5'-adenosyl)tetraphosphate | cytosol | 2.7.7.53 | PF0008 | -
R01771: ATP:L-homoserine O-phosphotransferase | ATP + L-Homoserine → ADP + O-Phospho-L-homoserine | cytosol | 2.7.1.39 | PF1054 | -
R01466: O-phospho-L-homoserine phosphate-lyase | H2O + O-Phospho-L-homoserine → Phosphate + L-Threonine (Thr-L) | cytosol | 4.2.3.1 | PF1639 or PF1180 | -
R02017: 2-Deoxyadenosine 5-diphosphate:oxidized-thioredoxin 2-oxidoreductase | ADP + Reduced thioredoxin → H2O + dADP + Oxidized thioredoxin | cytosol | 1.17.4.1 | PF0440 | -
R02018: 2-Deoxyuridine 5-diphosphate:oxidized-thioredoxin 2-oxidoreductase | UDP + Reduced thioredoxin → H2O + Oxidized thioredoxin + dUDP | cytosol | 1.17.4.1 | PF0440 | -
R02019: 2-Deoxyguanosine 5-diphosphate:oxidized-thioredoxin 2-oxidoreductase | GDP + Reduced thioredoxin → H2O + Oxidized thioredoxin + dGDP | cytosol | 1.17.4.1 | PF0440 | -
R02024: 2-Deoxycytidine diphosphate:oxidized-thioredoxin 2-oxidoreductase | CDP + Reduced thioredoxin → H2O + Oxidized thioredoxin + dCDP | cytosol | 1.17.4.1 | PF0440 | -
R02421_zws: ADP-glucose:1,4-alpha-D-glucan 4-alpha-D-glucosyltransferase | H2O + 4 ADP-glucose → 4 ADP + Amylose(n=4) | cytosol | 2.4.1.21, 2.4.1.242 | PF2044 | -
R02765: Methylmalonyl-CoA epimerase | (R)-Methylmalonyl-CoA (RMmCoA) ⇌ (S)-Methylmalonyl-CoA (SMmCoA) | cytosol | 5.1.99.1 | PF1948 | -
R03024: 4-nitrophenyl phosphate phosphohydrolase | H2O + 4-Nitrophenyl phosphate ⇌ Phosphate + 4-Nitrophenol | cytosol | 3.1.3.1, 3.1.3.2, 3.1.3.41 | PF0432 | -
R03066: 2-amino-4-hydroxy-6-hydroxymethyl-7,8-dihydropteridine:4-aminobenzoate 2-amino-4-hydroxydihydropteridine-6-methenyltransferase | 4-Aminobenzoate (4ABZ) + 6-Hydroxymethyl-7,8-dihydropterin (6-HMD) → H2O + 7,8-Dihydropteroate (DHP) | cytosol | 2.5.1.15 | PF1296 | -
R03067: 2-amino-4-hydroxy-6-hydroxymethyl-7,8-dihydropteridine-diphosphate:4-aminobenzoate 2-amino-4-hydroxydihydropteridine-6-methenyltransferase | 4-Aminobenzoate (4ABZ) + 6-Hydroxymethyl-7,8-dihydropterin diphosphate (6-HMDP) → Diphosphate + 7,8-Dihydropteroate (DHP) | cytosol | 2.5.1.15 | PF1296 | -
R03243: 5-Amino-2-oxopentanoate:2-oxoglutarate aminotransferase | 2-Oxoglutarate (Akg) + L-Histidinol phosphate ⇌ L-Glutamic acid (Glu-L) + 3-(Imidazol-4-yl)-2-oxopropyl phosphate | cytosol | 2.6.1.9 | PF0293 or PF1665 | -
R03905: Glu-tRNA(Gln):L-glutamine amido-ligase(ADP-forming) | ADP + Phosphate + L-Glutamic acid (Glu-L) + Glutaminyl-tRNA ⇌ H2O + ATP + L-Glutamine (Gln-L) + L-glutaminyl-tRNA(gln) | cytosol | 6.3.5.7 | PF1462 and PF1461 | -
R03319: alpha-D-Hexose 1-phosphate 1,6-phosphomutase | alpha-D-Hexose 1-phosphate ⇌ alpha-D-Hexose 6-phosphate | cytosol | 5.4.2.2 | PF0588 | -
R03648: L-Asparagine:tRNA(Asn) ligase (AMP-forming) | ATP + L-Asparagine (Asn-L) + tRNA(Asn) ⇌ Diphosphate + AMP + L-Asparaginyl-tRNA(Asn) | cytosol | 6.1.1.22 | PF0155 | -
R03664: L-Tryptophan -tRNA(Trp) ligase (AMP-forming) | ATP + L-Tryptophan (Trp-L) + tRNA(Trp) ⇌ Diphosphate + AMP + L-Tryptophanyl-tRNA(Trp) | cytosol | 6.1.1.2 | PF0241 | -
R04190: S-Adenosyl-L-methionine:protein-L-isoaspartate O-methyltransferase | S-Adenosyl-L-methionine (SAM) + Protein L-isoaspartate ⇌ S-Adenosyl-L-homocysteine + Protein L-isoaspartate methyl ester | cytosol | 2.1.1.77 | PF1922 | -
R10806: S-adenosyl-L-methionine:[protein]-L-glutamine (N5-glutamine)-methyltransferase | S-Adenosyl-L-methionine (SAM) + Protein glutamine ⇌ S-Adenosyl-L-homocysteine + Protein N5-methyl-L-glutamine | cytosol | 2.1.1.297, 2.1.1.298 | PF1673 | -
R04325: 10-Formyltetrahydrofolate:5-phosphoribosylglycinamide formyltransferase | 10-Formyltetrahydrofolate + N1-(5-Phospho-D-ribosyl)glycinamide (GAR) → 5,6,7,8-Tetrahydrofolate (THF) + N2-Formyl-N1-(5-phospho-D-ribosyl)glycinamide (FGAR) | cytosol | 2.1.2.2 | PF0430 | -
R05222: GTP:adenosylcobinamide-phosphate guanylyltransferase | GTP + Adenosyl cobinamide phosphate ⇌ Diphosphate + Adenosine-GDP-cobinamide | cytosol | 2.7.7.62 | PF0300 | -
R07274: Cystein kinase (CysK) | Hydrogen sulfide + O-Phospho-L-serine (Pser) → Phosphate + L-Cysteine (Cys-L) | cytosol | - | PF1858 | 27857065
R08946: ADP-glucose:D-glucose 1-alpha-D-glucosyltransferase, Trehalose synthase (TreT) | D-Glucose + ADP-glucose → ADP + alpha,alpha-Trehalose | cytosol | 2.4.1.245 | PF1742 | 15364950, 15737605
R09675: ATP:3-dephospho-CoA 5-triphospho-alpha-D-ribosyltransferase | ATP + Dephospho-CoA ⇌ Adenine + 2'-(5-Triphosphoribosyl)-3'-dephospho-CoA | cytosol | 2.4.2.52 | PF1721 | -
R10002: 6-carboxy-5,6,7,8-tetrahydropterin ammonia-lyase | 6-Carboxy-5,6,7,8-tetrahydropterin ⇌ Ammonia + 7-Carboxy-7-carbaguanine | cytosol | 4.3.99.3 | PF1277 | -
R09978: 7-carboxy-7-carbaguanine:ammonia ligase (ADP-forming) | ATP + Ammonia + 7-Carboxy-7-carbaguanine ⇌ H2O + ADP + Phosphate + 7-Cyano-7-carbaguanine | cytosol | 6.3.4.20 | PF0048 | -
R10339: (7,8-dihydropterin-6-yl)methyl diphosphate:4-(beta-D-ribofuranosyl)aniline 5-phosphate 6-hydroxymethyl-7,8-dihydropterintransferase | 6-Hydroxymethyl-7,8-dihydropterin diphosphate (6-HMDP) + 4-(B-D-ribofuranosyl)aminobenzene 5'-phosphate ⇌ Diphosphate + N-[(7,8-Dihydropterin-6-yl)methyl]-4-(beta-D-ribofuranosyl)aniline 5'-phosphate | cytosol | 2.5.1.105 | PF2022 | -
R10455: S-adenosyl-L-methionine:L-histidine-[translation elongation factor 2] 2-[(3S)-3-amino-3-carboxypropyl]transferase | S-Adenosyl-L-methionine (SAM) + L-Histidine-[translation elongation factor 2] ⇌ 5-Methylthioadenosine + 2-(3-Carboxy-3-aminopropyl)-L-histidine | cytosol | 2.5.1.108 | PF1063 | -
R11225: dimethylallyl-phosphate:FMNH2 prenyltransferase | Reduced FMN (FMNH2) + Dimethylallyl phosphate ⇌ Phosphate + Prenylated FMNH2 | cytosol | 2.5.1.129 | PF0865 | -
R11306: UDP-D-glucose:D-glucose 1-alpha-D-glucosyltransferase, Trehalose synthase (TreT) | UDPglucose + D-Glucose → UDP + alpha,alpha-Trehalose | cytosol | 2.4.1.245 | PF1742 | 15364950, 15737605
TP_C00954: Indole-3-acetate diffusion | Indole-3-acetate [cytosol] → Indole-3-acetate [extracellular space] | several | - | - | 24423883
TP_C01845: Non-enzymatic 2-Propanol diffusion | 2-Propanol [cytosol] ⇌ 2-Propanol [extracellular space] | several | - | - | -
TP_C02632: Isobutyrate/2-Methylpropanoate diffusion | 2-Methylpropanoate [cytosol] → 2-Methylpropanoate [extracellular space] | several | - | - | 24423883
TP_C03044: 2,3-Butanediol diffusion | 2,3-Butanediol [cytosol] → 2,3-Butanediol [extracellular space] | several | - | - | 16463078, 16391048
TP_C07086: Phenylacetic acid diffusion | Phenylacetic acid [cytosol] → Phenylacetic acid [extracellular space] | several | - | - | 24423883
TP_CO: CO diffusion (Non-enzymatic) | CO [cytosol] ⇌ CO [extracellular space] | several | - | - | -
TP_CO2: Non-enzymatic CO2 transporter | CO2 [cytosol] ⇌ CO2 [extracellular space] | several | - | - | -
TP_ETOH: Non-enzymatic ethanol transporter | Ethanol [cytosol] ⇌ Ethanol [extracellular space] | several | - | - | -
TP_H2O: Non-enzymatic H2O transporter | H2O [cytosol] ⇌ H2O [extracellular space] | several | - | - | -
TP_H2S: Non-enzymatic H2S transporter | Hydrogen sulfide [cytosol] ⇌ Hydrogen sulfide [extracellular space] | several | - | - | 21965560, 22557999
TP_NH3: Non-enzymatic NH3 transporter | Ammonia [cytosol] ⇌ Ammonia [extracellular space] | several | - | - | -
TP_NH4: Non-enzymatic NH4 transporter | Ammonium [cytosol] ⇌ Ammonium [extracellular space] | several | - | - | -
TP_acetoin: acetoin diffusion | Acetoin [cytosol] → Acetoin [extracellular space] | several | - | - | 26721637
TP_iaa: Non-enzymatic Isoamyl Alcohol diffusion | Isoamyl alcohol [cytosol] ⇌ Isoamyl alcohol [extracellular space] | several | - | - | -
TP_suc: succinate diffusion | Succinate [cytosol] → Succinate [extracellular space] | several | - | - | -
salt_convert: 1X salt solution, Adams 2001 | Salt solution → 180.99 H2O + 14.2002 Sulfate + 0.952286 Calcium + 4.42648 potassium + 27.4809 Magnesium + 516.667 Chloride + 479.101 Sodium + 4.67364 Ammonium | extracellular space | - | - | -
trace_mineral_convert: 1X trace minerals formulation, Adams 2001 | Trace minerals solution → 0.004388 H2O + 0.000367 Zinc + 0.000252 Sulfate + 0.000176 Copper + 0.00021 Cobalt ion + 0.000252 potassium + 0.039422 Chloride + 0.000255 Ammonium + 0.000255 Molybdate + 0.000809 Boric acid + 0.01233 Ferric ion, (Fe3+) + 0.00021 Nickel(2+) + 0.000253 Manganese (2+) | extracellular space | - | - | -
vitamin_convert: 1X vitamin solution, Lipscomb 2011 | Vitamin solution → 8.2e-05 Biotin + 0.000409 Nicotinamide + 0.000133 Riboflavin + 0.000296 Pyridoxine + 0.000188 Thiamine + 4.5e-05 Folate + 0.000365 4-Aminobenzoate (4ABZ) + 0.000228 Pantothenate + 3.7e-05 Vitamin B12 + 0.000242 (R)-Lipoate | extracellular space | - | - | -
yeast_extract_convert: 1g/L yeast extract formulation (Difco) | Yeast extract → 0.275524 Phosphate + 0.462179 L-Glutamic acid (Glu-L) + 0.17318 L-Glycine (Gly-L) + 0.538762 L-Alanine (Ala-L) + 0.150492 L-Lysine (lys-L) + 0.127721 L-Aspartic acid (Asp-L) + 0.103998 Sulfate + 0.086107 L-Arginine (Arg-L) + 0.020528 L-Glutamine (Gln-L) + 0.152247 L-Serine (Ser-L) + 0.046913 L-Methionine (Met-L) + 0.004766 Calcium + 0.024483 L-Tryptophan (Trp-L) + 0.127127 L-Phenylalanine (Phe-L) + 0.027596 L-Tyrosine (Tyr-L) + 0.016507 L-Cysteine (Cys-L) + 0.213459 L-Leucine (Leu-L) + 0.038671 L-Histidine (His-L) + 0.078172 L-Proline (Pro-L) + 0.090828 L-Asparagine (Asn-L) + 0.204872 L-Valine (Val-L) + 0.109134 L-Threonine (Thr-L) + 1.51516 potassium + 0.022958 Magnesium + 0.137223 L-Isoleucine (Ile-L) + 0.036668 Chloride + 0.054111 Sodium + 0.001037 Ferrous ion (2+) | extracellular space | - | - | -